One subsystem of NCI_H226 (SysBioChalmers/EnzymeConstrained_humanModels), a genome-scale metabolic model of Homo sapiens: 40 reactions and 27 genes.

1. HMR_7200, EC 2.4.2.26
   [protein]-L-serine + UDP-xylose -> H+ + UDP + Xyl-L-Ser-[protein]  (endoplasmic reticulum)
   Genes: XYLT2

2. HMR_7202, EC 2.4.1.133
   UDP-galactose + Xyl-L-Ser-[protein] -> Gal-Xyl-L-Ser-[protein] + H+ + UDP  (Golgi apparatus)
   Genes: B4GALT7

3. HMR_7203, EC 2.4.1.134
   Gal-Xyl-L-Ser-[protein] + UDP-galactose -> Gal2-Xyl-L-Ser-[protein] + H+ + UDP  (Golgi apparatus)
   Genes: B3GALT6

4. HMR_7205, EC 2.4.1.135
   Gal2-Xyl-L-Ser-[protein] + UDP-glucuronate -> 3-beta-D-glucuronosyl-3-beta-D-galactosyl-4-beta-D-galactosyl-O-beta-D-xylosylprotein + H+ + UDP  (Golgi apparatus)
   Genes: B3GAT1 or B3GAT3

5. HMR_7206, EC 2.4.1.174
   3-beta-D-glucuronosyl-3-beta-D-galactosyl-4-beta-D-galactosyl-O-beta-D-xylosylprotein + UDP-N-acetyl-D-galactosamine -> chondroitin sulfate precursor (GalNAc-GlcA-(Gal)2-Xyl-L-Ser (protein)) + H+ + UDP  (Golgi apparatus)
   Genes: CSGALNACT1 or CSGALNACT2

6. HMR_7491, EC 2.8.2.5, 2.8.2.35
   chondroitin sulfate precursor (GalNAc-GlcA-(Gal)2-Xyl-L-Ser (protein)) + 2 PAPS -> chondroitin sulfate A (GalNAc4S-GlcA), B (IdoA2S-GalNAc4S), and E (GalNAc4,6diS-GlcA), precursor 1 + 2 H+ + 2 PAP  (Golgi apparatus)
   Genes: CHST12 or CHST14 or CHST11

7. HMR_7492, EC 2.8.2.17
   chondroitin sulfate A (GalNAc4S-GlcA), B (IdoA2S-GalNAc4S), and E (GalNAc4,6diS-GlcA), precursor 1 + 2 PAPS -> chondroitin sulfate E (GalNAc4,6diS-GlcA), precursor 2 + 2 H+ + 2 PAP  (Golgi apparatus)
   Genes: CHST7

8. HMR_7493, EC 2.4.1.175, 2.4.1.226
   chondroitin sulfate E (GalNAc4,6diS-GlcA), precursor 2 + UDP-glucuronate -> chondroitin sulfate E (GalNAc4,6diS-GlcA), precursor 3 + H+ + UDP  (Golgi apparatus)
   Genes: CHPF2 or CHPF or CHSY1

9. HMR_7494, EC 2.4.1.226
   chondroitin sulfate E (GalNAc4,6diS-GlcA), precursor 3 + UDP-N-acetylglucosamine -> chondroitin sulfate E (GalNAc4,6diS-GlcA), precursor 4 + H+ + UDP  (Golgi apparatus)
   Genes: CHPF or CHSY1 or CSGALNACT1 or CSGALNACT2

10. HMR_7551
   chondroitin sulfate E (GalNAc4,6diS-GlcA), precursor 4 + PAPS -> chondroitin sulfate E (GalNAc4,6diS-GlcA), precursor 5a + H+ + PAP  (Golgi apparatus)
   Genes: CHST12 or CHST14 or CHST11

11. HMR_7553, EC 2.8.2.17
   chondroitin sulfate E (GalNAc4,6diS-GlcA), precursor 5a + PAPS -> chondroitin sulfate E (GalNAc4,6diS-GlcA) proteoglycan + H+ + PAP  (Golgi apparatus)
   Genes: CHST7

12. HMR_7552, EC 2.8.2.17, 2.8.2.33
   chondroitin sulfate E (GalNAc4,6diS-GlcA), precursor 4 + PAPS -> chondroitin sulfate E (GalNAc4,6diS-GlcA), precursor 5b + H+ + PAP  (Golgi apparatus)
   Genes: CHST3 or CHST7 or CHST15

13. HMR_7495, EC 2.4.1.175, 2.4.1.226
   chondroitin sulfate A (GalNAc4S-GlcA), B (IdoA2S-GalNAc4S), and E (GalNAc4,6diS-GlcA), precursor 1 + UDP-glucuronate -> chondroitin sulfate A (GalNAc4S-GlcA) and B (IdoA2S-GalNAc4S), precursor 2 + H+ + UDP  (Golgi apparatus)
   Genes: CHPF2 or CHPF or CHSY1

14. HMR_7496, EC 2.4.1.226
   chondroitin sulfate A (GalNAc4S-GlcA) and B (IdoA2S-GalNAc4S), precursor 2 + UDP-N-acetylglucosamine -> chondroitin sulfate A (GalNAc4S-GlcA) and B (IdoA2S-GalNAc4S), precursor 3 + H+ + UDP  (Golgi apparatus)
   Genes: CHPF or CHSY1 or CSGALNACT1 or CSGALNACT2

15. HMR_7497
   chondroitin sulfate A (GalNAc4S-GlcA) and B (IdoA2S-GalNAc4S), precursor 3 -> chondroitin sulfate B (IdoA2S-GalNAc4S), precursor 4  (Golgi apparatus)

16. HMR_7509, EC 2.8.2.5, 2.8.2.35
   chondroitin sulfate B (IdoA2S-GalNAc4S), precursor 4 + PAPS -> chondroitin sulfate B (IdoA2S-GalNAc4s), precursor 5 + H+ + PAP  (Golgi apparatus)
   Genes: CHST12 or CHST14 or CHST11

17. HMR_7510, EC 5.1.3.19, 2.8.2.-
   chondroitin sulfate B (IdoA2S-GalNAc4s), precursor 5 + PAPS -> chondroitin sulfate B - dermatan sulfate (IdoA2S-GalNAc4S) proteoglycan + H+ + PAP  (Golgi apparatus)
   Genes: DSE or UST

18. HMR_7498
   chondroitin sulfate A (GalNAc4S-GlcA) and B (IdoA2S-GalNAc4S), precursor 3 + PAPS -> chondroitin sulfate A (GalNAc4S-GlcA) proteoglycan + H+ + PAP  (Golgi apparatus)
   Genes: CHST12 or CHST14 or CHST11

19. HMR_7519, EC 2.8.2.17, 2.8.2.33
   chondroitin sulfate precursor (GalNAc-GlcA-(Gal)2-Xyl-L-Ser (protein)) + 2 PAPS -> chondroitin sulfate C (GalNAc6S-GlcA) and D (GlcNAc6S-GlcA2S), precursor 1 + 2 H+ + 2 PAP  (Golgi apparatus)
   Genes: CHST3 or CHST7 or CHST15

20. HMR_7520, EC 2.4.1.175, 2.4.1.226
   chondroitin sulfate C (GalNAc6S-GlcA) and D (GlcNAc6S-GlcA2S), precursor 1 + UDP-glucuronate -> chondroitin sulfate C (GalNAc6S-GlcA), precursor 2 + H+ + UDP  (Golgi apparatus)
   Genes: CHPF2 or CHPF or CHSY1

21. HMR_7521, EC 2.4.1.226
   chondroitin sulfate C (GalNAc6S-GlcA), precursor 2 + UDP-N-acetylglucosamine -> chondroitin sulfate C (GalNAc6S-GlcA), precursor 3 + H+ + UDP  (Golgi apparatus)
   Genes: CHPF or CHSY1 or CSGALNACT1 or CSGALNACT2

22. HMR_7522, EC 2.8.2.17, 2.8.2.33
   chondroitin sulfate C (GalNAc6S-GlcA), precursor 3 + PAPS -> chondroitin sulfate C (GalNAc6S-GlcA) proteoglycan + H+ + PAP  (Golgi apparatus)
   Genes: CHST3 or CHST7 or CHST15

23. HMR_7534, EC 2.8.2.-
   chondroitin sulfate C (GalNAc6S-GlcA) and D (GlcNAc6S-GlcA2S), precursor 1 + PAPS -> chondroitin sulfate D (GlcNAc6S-GlcA2S) precursor 2 + H+ + PAP  (Golgi apparatus)
   Genes: UST

24. HMR_7535, EC 2.4.1.175, 2.4.1.226
   chondroitin sulfate D (GlcNAc6S-GlcA2S) precursor 2 + UDP-glucuronate -> chondroitin sulfate D (GlcNAc6S-GlcA2S), precursor 3 + H+ + UDP  (Golgi apparatus)
   Genes: CHPF2 or CHPF or CHSY1

25. HMR_7536, EC 2.4.1.226
   chondroitin sulfate D (GlcNAc6S-GlcA2S), precursor 3 + UDP-N-acetylglucosamine -> chondroitin sulfate D (GlcNAc6S-GlcA2S), precursor 4 + H+ + UDP  (Golgi apparatus)
   Genes: CHPF or CHSY1 or CSGALNACT1 or CSGALNACT2

26. HMR_7537, EC 2.8.2.17, 2.8.2.33
   chondroitin sulfate D (GlcNAc6S-GlcA2S), precursor 4 + PAPS -> chondroitin sulfate D (GlcNAc6S-GlcA2S), precursor 5 + H+ + PAP  (Golgi apparatus)
   Genes: CHST3 or CHST7 or CHST15

27. HMR_7538, EC 2.8.2.-
   chondroitin sulfate D (GlcNAc6S-GlcA2S), precursor 5 + PAPS -> chondroitin sulfate D (GlcNAc6S-GlcA2S) proteoglycan + H+ + PAP  (Golgi apparatus)
   Genes: UST

28. HMR_7207, EC 2.4.1.223
   3-beta-D-glucuronosyl-3-beta-D-galactosyl-4-beta-D-galactosyl-O-beta-D-xylosylprotein + UDP-N-acetylglucosamine -> H+ + heparan sulfate, precursor 1 + UDP  (Golgi apparatus)
   Genes: EXTL3 or EXTL2

29. HMR_7208, EC 2.4.1.224, 2.4.1.225
   heparan sulfate, precursor 1 + UDP-glucuronate -> H+ + heparan sulfate, precursor 2 + UDP  (Golgi apparatus)
   Genes: EXT2 and EXT1

30. HMR_7209, EC 2.4.1.223, 2.4.1.224, 2.4.1.225
   heparan sulfate, precursor 2 + UDP-N-acetylglucosamine -> H+ + heparan sulfate, precursor 3 + UDP  (Golgi apparatus)
   Genes: (EXT2 and EXT1) or EXTL3

31. HMR_7210, EC 2.4.1.224, 2.4.1.225
   heparan sulfate, precursor 3 + UDP-glucuronate -> H+ + heparan sulfate, precursor 4 + UDP  (Golgi apparatus)
   Genes: EXT2 and EXT1

32. HMR_7211, EC 2.4.1.223, 2.4.1.224, 2.4.1.225
   heparan sulfate, precursor 4 + UDP-N-acetylglucosamine -> H+ + heparan sulfate, precursor 5 + UDP  (Golgi apparatus)
   Genes: (EXT2 and EXT1) or EXTL3

33. HMR_7212, EC 2.4.1.224, 2.4.1.225
   heparan sulfate, precursor 5 + UDP-glucuronate -> H+ + heparan sulfate, precursor 6 + UDP  (Golgi apparatus)
   Genes: EXT2 and EXT1

34. HMR_7213, EC 2.4.1.223, 2.4.1.224, 2.4.1.225
   heparan sulfate, precursor 6 + UDP-N-acetylglucosamine -> H+ + heparan sulfate, precursor 7 + UDP  (Golgi apparatus)
   Genes: (EXT2 and EXT1) or EXTL3

35. HMR_7214, EC 2.4.1.224, 2.4.1.225
   heparan sulfate, precursor 7 + UDP-glucuronate -> H+ + heparan sulfate, precursor 8 + UDP  (Golgi apparatus)
   Genes: EXT2 and EXT1

36. HMR_7215, EC 2.4.1.223, 2.4.1.224, 2.4.1.225
   heparan sulfate, precursor 8 + UDP-N-acetylglucosamine -> H+ + heparan sulfate, precursor 9 + UDP  (Golgi apparatus)
   Genes: (EXT2 and EXT1) or EXTL3

37. HMR_7216, EC 2.8.2.8
   4 H2O + heparan sulfate, precursor 9 + 4 PAPS -> 4 acetate + 4 H+ + heparan sulfate, precursor 10 + 4 PAP  (Golgi apparatus)
   Genes: NDST1 or NDST2

38. HMR_7217, EC 5.1.3.17
   heparan sulfate, precursor 10 -> heparan sulfate, precursor 11  (Golgi apparatus)
   Genes: GLCE

39. HMR_7218, EC 2.8.2.-
   heparan sulfate, precursor 11 + 2 PAPS -> 2 H+ + heparan sulfate, precursor 12 + 2 PAP  (Golgi apparatus)
   Genes: HS2ST1

40. HMR_7219, EC 2.8.2.-
   heparan sulfate, precursor 12 + 3 PAPS -> 3 H+ + heparan sulfate, precursor 13 + 3 PAP  (Golgi apparatus)
   Genes: HS6ST1

Genes: XYLT2, B4GALT7, B3GALT6, B3GAT1, B3GAT3, CSGALNACT1, CSGALNACT2, EXTL3, EXTL2, EXT2, EXT1, NDST1, NDST2, GLCE, HS2ST1, HS6ST1, CHST12, CHST14, CHST11, CHST7, CHPF2, CHPF, CHSY1, DSE, UST, CHST3, CHST15

Subsystem: Chondroitin / heparan sulfate biosynthesis